AGORA2 Helicobacter pylori GAMchJs114i: Purine catabolism
Organism: Helicobacter pylori GAMchJs114i
11 reactions and 8 genes.
Reactions are grouped by the subsystem they have in other AGORA2 strains.

- 5-Hydroxyisourate + H2O <=> 5-Hydroxy-2-oxo-4-ureido-2,5-dihydro-1H-imidazole-5-carboxylate + H+ in the cytoplasm. 5-Hydroxyisourate amidohydrolase, encoded by HMPREF1432_RS05965 or HMPREF1432_RS06670.
- H2O + IMP => Inosine + phosphate in the cytoplasm. 5-Nucleotidase (IMP) (EC 3.1.3.5, 3.1.3.99), encoded by WP_001972778.1.
- Inosine + phosphate <=> Hypoxanthine + alpha-D-Ribose 1-phosphate in the cytoplasm. Purine-Nucleoside Phosphorylase (Inosine) (EC 2.4.2.1, 2.4.2.15), encoded by HMPREF1432_RS09415 or WP_001974122.1 or WP_000404054.1.
- Deoxyinosine + phosphate <=> 2-Deoxy-D-ribose 1-phosphate + Hypoxanthine in the cytoplasm. Purine-Nucleoside Phosphorylase (Deoxyinosine) (EC 2.4.2.1, 2.4.2.4), encoded by HMPREF1432_RS09415 or WP_001974122.1.
- 2-deoxyadenosine + phosphate <=> 2-Deoxy-D-ribose 1-phosphate + Adenine in the cytoplasm. Purine-Nucleoside Phosphorylase (Deoxyadenosine) (EC 2.4.2.1), encoded by HMPREF1432_RS09415 or WP_001974122.1.
- Deoxyguanosine + phosphate <=> 2-Deoxy-D-ribose 1-phosphate + Guanine in the cytoplasm. Purine-Nucleoside Phosphorylase (Deoxyguanosine) (EC 2.4.2.1, 2.4.2.4), encoded by HMPREF1432_RS09415 or WP_001974122.1.
- Guanosine + phosphate <=> Guanine + alpha-D-Ribose 1-phosphate in the cytoplasm. Purine-Nucleoside Phosphorylase (Guanosine) (EC 2.4.2.1, 2.4.2.15), encoded by HMPREF1432_RS09415 or WP_001974122.1 or WP_000404054.1.
- Nebularine + phosphate <=> Purine + alpha-D-Ribose 1-phosphate in the cytoplasm. Purine nucleoside:orthophosphate ribosyltransferase, encoded by WP_001974122.1.
- 5-Ureido-4-imidazole carboxylate + H2O + 2 H+ <=> 4-Amino-5-imidazolecarboxylic acid + CO2 + Ammonium in the cytoplasm. 5-Ureido-4-imidazole carboxylate hydrolase, encoded by HMPREF1432_RS08645.
- H2O + Ureidoglycine <=> Ammonium + (-)-Ureidoglycolate in the cytoplasm. Ureidoglycine aminohydrolase (EC 3.5.3.26), encoded by HMPREF1432_RS08645.
- Diphosphate + Xanthosine 5-phosphate <=> 5-Phospho-alpha-D-ribose 1-diphosphate + Xanthine in the cytoplasm. Xanthine phosphoribosyltransferase, reversible (EC 2.4.2.22, 2.4.2.8), encoded by HMPREF1432_RS10040.

Genes: HMPREF1432_RS05965, HMPREF1432_RS06670, WP_001972778.1, WP_001974122.1, HMPREF1432_RS09415, WP_000404054.1, HMPREF1432_RS08645, HMPREF1432_RS10040